Peptidoglycan biosynthesis in an organism or community that the file does not name
Subsystem of 1496.2356.PATRIC.KEGGprot.bhi (csbl/cdifficile_diet_interactions), a genome-scale metabolic model of an organism or community that the file does not name. It holds 8 reactions and 9 genes.
The model file names no subsystems; reactions are grouped by the subsystem or pathway that their identifiers have in BiGG, VMH, KEGG or MetaCyc, so a group may be only a fragment of its pathway.
Gene identifiers with a prefix, such as thu:AC731_011185, appear to be sequence matches in KEGG and can belong to other species.

- UDP-N-acetylmuramoyl-L-alanyl-D-glutamyl-L-lysine + ATP + Ala-Ala ⇌ UDP-N-acetylmuramoyl-L-alanyl-D-glutamyl-L-lysyl-D-alanyl-D-alanine + ADP + Phosphate + H+ in the cytosol. Udp-N-Acetylmuramoyl-L-Alanyl-D-Glutamyl-L-Lysine:Alanyl-D-Alanine Ligase (Adp-Forming) (EC 6.3.2.10), encoded by thu:AC731_011185 or dsf:UWK_01734 or halk:CUU95_12670 or cdc:CD196_2496.
- Bactoprenyl diphosphate + H2O → Phosphate + 2 H+ + Undecaprenylphosphate in the cytosol. Undecaprenyl-diphosphate phosphohydrolase (EC 3.6.1.27), encoded by cdc:CD196_1195 or cdc:CD196_2774.
- UDPMurAc(oyl-L-Ala-D-gamma-Glu-L-Lys-D-Ala-D-Ala) + Undecaprenylphosphate ⇌ MurAc(oyl-L-Ala-D-gamma-Glu-L-Lys-D-Ala-D-Ala)-diphospho- undecaprenol + UMP in the cytosol. Udpmurac(Oyl-L-Ala-D-Gamma-Glu-L-Lys-D-Ala-D-Ala):Undecaprenyl-Phosphate Phospho-N-Acetylmuramoyl-Pentapeptide-Transferase (EC 2.7.8.13), encoded by pdc:CDIF630_02908.
- Undecaprenylphosphate + UDP-N-acetylmuramoyl-L-alanyl-D-glutamyl-6-carboxy-L-lysyl-D-alanyl- D-alanine ⇌ Undecaprenyl-diphospho-N-acetylmuramoyl-L-alanyl-D-glutamyl-meso-2-6-diaminopimeloyl-D-alanyl-D-alanine + UMP in the cytosol. Udp-N-Acetylmuramoyl-L-Alanyl-Gamma-D-Glutamyl-Meso-2,6-Diaminopimeloyl-D-Alanyl-D-Alanine:Undecaprenyl-Phosphate Phospho-N-Acetylmuramoyl-Pentapeptide-Transferase (EC 2.7.8.13), encoded by pdc:CDIF630_02908.
- Undecaprenyl-diphospho-N-acetylmuramoyl-L-alanyl-D-glutamyl-meso-2-6-diaminopimeloyl-D-alanyl-D-alanine + UDP-N-acetylglucosamine ⇌ Undecaprenyl-diphospho-N-acetylmuramoyl--N-acetylglucosamine-L-ala-D-glu-meso-2-6-diaminopimeloyl-D-ala-D-ala + UDP in the cytosol. Udp-N-Acetyl-D-Glucosamine:Undecaprenyl-Diphospho-N-Acetylmuramoyl-L-Alanyl-Gamma-D-Glutamyl-Meso-2,6-Diaminopimeloyl-D-Alanyl-D-Alanine 4-Beta-N-Acetylglucosaminlytransferase (EC 2.4.1.227), encoded by lxy:O159_16300 or pdc:CDIF630_02905.
- UDP-N-acetylglucosamine + MurAc(oyl-L-Ala-D-gamma-Glu-L-Lys-D-Ala-D-Ala)-diphospho- undecaprenol ⇌ Undecaprenyl-diphospho-N-acetylmuramoyl-(N-acetylglucosamine)-L-alanyl-gamma-D-glutamyl-L-lysyl-D-alanyl-D-alanine + UDP in the cytosol. Udp-N-Acetyl-D-Glucosamine:N-Acetyl-Alpha-D-Muramyl(Oyl-L-Ala-Gamma-D-Glu-L-Lys-D-Ala-D-Ala)-Diphosphoundecaprenol 4-Beta-N-Acetylglucosaminlytransferase (EC 2.4.1.227), encoded by lxy:O159_16300 or pdc:CDIF630_02905.
- ATP + L-Lysine + UDP-N-acetylmuramoyl-L-alanyl-D-glutamate → UDP-N-acetylmuramoyl-L-alanyl-gamma-D-glutamyl-L-lysine + ADP + Phosphate + H+ in the cytosol. UDP-N-acetylmuramoyl-L-alanyl-D-glutamate:L-lysine ligase (EC 6.3.2.7), no gene assigned.
- UDP-N-acetylmuramoyl-L-alanyl-gamma-D-glutamyl-L-lysine + ATP + Ala-Ala → UDPMurAc(oyl-L-Ala-D-gamma-Glu-L-Lys-D-Ala-D-Ala) + ADP + Phosphate + H+ in the cytosol. UDP-N-acetylmuramoyl-L-alanyl-D-glutamyl-L-lysine:alanyl-D-alanine (EC 6.3.2.10), no gene assigned.